One subsystem of Zm_model_may_16_anaerobic_GF_2026_isobutanol (nnguyen3/Zmobilis-OptKnock), a genome-scale metabolic model of Zymomonas mobilis subsp. mobilis ZM4 = ATCC 31821: 19 reactions and 28 genes.

1. Succinyl-diaminopimelate desuccinylase, EC 3.5.1.18
   N-Succinyl-LL-2,6-diaminoheptanedioate + H2O → LL-2,6-Diaminoheptanedioate + Succinate  (cytosol)
   Genes: ZMO1_ZMO1632 or ZMO1_ZMO0312

2. Diaminopimelate epimerase, EC 5.1.1.7
   LL-2,6-Diaminoheptanedioate ⇌ Meso-2,6-Diaminoheptanedioate  (cytosol)
   Genes: ZMO1_ZMO1072

3. Diaminopimelate decarboxylase, EC 4.1.1.20
   H+ + Meso-2,6-Diaminoheptanedioate → L-Lysine + CO2  (cytosol)
   Genes: ZMO1_ZMO1768

4. Lysine decarboxylase, EC 4.1.1.18
   H+ + L-Lysine → 1,5-Diaminopentane + CO2  (cytosol)
   Genes: ZMO1_ZMO1020

5. Homoserine kinase, EC 2.7.1.39
   L-Homoserine + ATP → H+ + ADP + O-Phospho-L-homoserine  (cytosol)
   Genes: ZMO1_ZMO1600

6. Threonine synthase, EC 4.2.3.1
   H2O + O-Phospho-L-homoserine → L-Threonine + Phosphate  (cytosol)
   Genes: ZMO1_ZMO1891

7. Threonine aldolase, EC 4.1.2.48, 4.1.2.5
   L-Threonine → Glycine + Acetaldehyde  (cytosol)
   Genes: ZMO1_ZMO1201 or ZMO1_ZMO1347

8. Succinyldiaminopimelate transaminase, EC 2.6.1.17
   2-Oxoglutarate + N-Succinyl-LL-2,6-diaminoheptanedioate ⇌ L-Glutamate + N-Succinyl-2-L-amino-6-oxoheptanedioate  (cytosol)
   Genes: ZMO1_ZMO0408 or ZMO1_ZMO1382 or ZMO1_ZMO1918 or ZMO1_ZMO0408 or ZMO1_ZMO1382 or ZMO1_ZMO1918 or ZMO1_ZMO0408 or ZMO1_ZMO1382 or ZMO1_ZMO1918 or ZMO1_ZMO0408 or ZMO1_ZMO1382 or ZMO1_ZMO1918

9. Aspartate kinase, EC 2.7.2.4
   L-Aspartate + ATP ⇌ ADP + 4-Phospho-L-aspartate  (cytosol)
   Genes: ZMO1_ZMO1653 and ZMO1_ZMO1494

10. Aspartate-semialdehyde dehydrogenase, EC 1.2.1.11
   L-Aspartate 4-semialdehyde + Phosphate + Nicotinamide adenine dinucleotide phosphate ⇌ H+ + Nicotinamide adenine dinucleotide phosphate - reduced + 4-Phospho-L-aspartate  (cytosol)
   Genes: ZMO1_ZMO1407

11. Homoserine dehydrogenase (NADPH), EC 1.1.1.3
   L-Homoserine + Nicotinamide adenine dinucleotide phosphate ⇌ H+ + L-Aspartate 4-semialdehyde + Nicotinamide adenine dinucleotide phosphate - reduced  (cytosol)
   Genes: ZMO1_ZMO0483

12. Dihydrodipicolinate synthase
   L-Aspartate 4-semialdehyde + Pyruvate → H+ + 2 H2O + 2,3-Dihydrodipicolinate  (cytosol)
   Genes: ZMO1_ZMO0720 and ZMO1_ZMO1853

13. Dihydrodipicolinate reductase (NADPH), EC 1.3.1.26
   H+ + Nicotinamide adenine dinucleotide phosphate - reduced + 2,3-Dihydrodipicolinate → Nicotinamide adenine dinucleotide phosphate + 2,3,4,5-Tetrahydrodipicolinate  (cytosol)
   Genes: ZMO1_ZMO0707

14. Tetrahydrodipicolinate succinylase, EC 2.3.1.117
   H2O + 2,3,4,5-Tetrahydrodipicolinate + Succinyl-CoA → N-Succinyl-2-L-amino-6-oxoheptanedioate + Coenzyme A  (cytosol)
   Genes: ZMO1_ZMO0431

15. Phospho-L-threonine phosphatase (periplasmic), EC 3.1.3
   H2O + L-Threonine O-3-phosphate → L-Threonine + Phosphate  (periplasm)
   Genes: ZMO1_ZMO0086

16. L-allo-Threonine Aldolase
   L-Allo-threonine → Glycine + Acetaldehyde  (cytosol)
   Genes: ZMO1_ZMO1201 or ZMO1_ZMO1347

17. L-allo-threonine dehydrogenase, EC 1.1.1.381
   Nicotinamide adenine dinucleotide phosphate + L-Allo-threonine ⇌ H+ + L-2-Amino-3-oxobutanoate + Nicotinamide adenine dinucleotide phosphate - reduced  (cytosol)
   Genes: ZMO1_ZMO0226 or ZMO1_ZMO1576 or ZMO1_ZMO1578

18. L-2-amino-3-oxobutanoate decarboxylation (spontaneous), EC 1.1.1.381
   H+ + L-2-Amino-3-oxobutanoate → Aminoacetone + CO2  (cytosol)
   Genes: ZMO1_ZMO1576 or ZMO1_ZMO1578 or ZMO1_ZMO1372 or ZMO1_ZMO0309 or ZMO1_ZMO0169

19. Aminopropanol dehydrogenase reversible, EC 1.1.1.75, 2.3.1.37
   H+ + Aminoacetone + Nicotinamide adenine dinucleotide - reduced ⇌ Nicotinamide adenine dinucleotide + 1-Aminopropan-2-ol  (cytosol)
   Genes: ZMO1_ZMO1771

Subsystem: Threonine and Lysine Metabolism